One subsystem of 53436.3 (emmamglass/PATHGENN), a genome-scale metabolic model of Treponema pallidum subsp. endemicum: 9 reactions and 9 genes.
The model file names no subsystems; reactions are grouped by the subsystem or pathway that their identifiers have in BiGG, VMH, KEGG or MetaCyc, so a group may be only a fragment of its pathway.
Identifiers like cbe:Cbei_4352 are KEGG genes, often of other species, which seem to stand in for this genome's matching genes.

- 2-Oxosuccinamate + H2O <=> Oxaloacetate + NH3 in the cytosol. 2-Oxosuccinamate amidohydrolase (EC 3.5.1.-, 3.5.1.3), encoded by cbe:Cbei_4352 or hgn:E6W36_08880.
- 2-Oxoglutarate + L-Aspartate <=> L-Glutamate + Oxaloacetate in the cytosol. 2-oxoglutarate-glutamate aminotransferase (EC 2.6.1.1), encoded by tpu:TPADAL_0223.
- NADP + 2 L-Glutamate <=> NADPH + 2-Oxoglutarate + L-Glutamine + H+ in the cytosol. GOGAT (EC 1.4.1.13), encoded by alq:C7Y71_011710 or tpc:TPECDC2_0735.
- 2-Oxoglutaramate + H2O <=> 2-Oxoglutarate + NH3 in the cytosol. 2-Oxoglutaramate amidohydrolase (EC 3.5.1.-, 3.5.1.111, 3.5.1.3), encoded by cbe:Cbei_4352 or hgn:E6W36_08880.
- H2O + NADP + L-Glutamate <=> NADPH + NH3 + 2-Oxoglutarate + H+ in the cytosol. Glutamate Dehydrogenase 2 (EC 1.4.1.3, 1.4.1.4), encoded by alq:C7Y71_011710 or tpc:TPECDC2_0735.
- H2O + L-Glutamine => NH3 + L-Glutamate in the cytosol. GLUN (EC 3.5.1.2, 3.5.1.38, 6.3.5.4), encoded by haxi:HAALTHF_04080n or ctc:CTC_01706.
- L-Glutamine + D-fructose-6-phosphate <=> L-Glutamate + D-Glucosamine phosphate in the cytosol. Glucosamine--Fructose-6-Phosphate Aminotransferase (Isomerizing) (EC 2.6.1.16), encoded by tpc:TPECDC2_0861.
- 2 H2O + NADP + 1-Pyrroline-5-carboxylate <=> NADPH + L-Glutamate + H+ in the cytosol. (S)-1-Pyrroline-5-Carboxylate:Nadp+ Oxidoreductase (EC 1.5.1.12), no gene assigned.
- L-Aspartate + ATP + NH3 => L-Asparagine + PPi + AMP + 2 H+ in the cytosol. L-Aspartate:ammonia ligase (AMP-forming) (EC 6.3.1.1, 6.3.5.4), encoded by tpc:TPECDC2_0556.

Subsystem: Alanine, aspartate and glutamate metabolism